Beta oxidation of unsaturated fatty acids (n-7) (mitochondrial) in Homo sapiens
Subsystem of m2GEM (ssbio/Alveolar-Macrophage), a genome-scale metabolic model of Homo sapiens. It holds 14 reactions and 14 genes.

- (13Z)-eicosenoyl-CoA + FAD → FADH2 + trans,cis-2,13-eicosadienoyl-CoA in the mitochondria. MAR03240 (EC 1.3.8.7, 1.3.8.8, 1.3.8.9, 1.3.99.-), encoded by ACADVL or ACADL or ACADM or ACAD9.
- H2O + trans,cis-2,13-eicosadienoyl-CoA → 3(S)-hydroxy-13-cis-eicosenoyl-CoA in the mitochondria. MAR03241 (EC 4.2.1.17), encoded by HADHA and EHHADH and ECHS1.
- 3(S)-hydroxy-13-cis-eicosenoyl-CoA + NAD+ → 3-oxo-13-cis-eicosenoyl-CoA + H+ + NADH in the mitochondria. MAR03242 (EC 1.1.1.35, 1.1.1.211), encoded by HSD17B10 and HADHA and HADH.
- cis-vaccenoyl-CoA + FAD → FADH2 + trans,cis-octadeca-2,11-dienoyl-CoA in the mitochondria. MAR03244 (EC 1.3.8.7, 1.3.8.8, 1.3.8.9, 1.3.99.-), encoded by ACADVL or ACADL or ACADM or ACAD9.
- H2O + trans,cis-octadeca-2,11-dienoyl-CoA → (S)-3-hydroxy-11-cis-octadecenoyl-CoA in the mitochondria. MAR03245 (EC 4.2.1.17), encoded by HADHA and EHHADH and ECHS1.
- (S)-3-hydroxy-11-cis-octadecenoyl-CoA + NAD+ → 3-oxo-11-cis-octadecenoyl-CoA + H+ + NADH in the mitochondria. MAR03246 (EC 1.1.1.35, 1.1.1.211), encoded by HSD17B10 and HADHA and HADH.
- FAD + palmitoleoyl-CoA → FADH2 + trans,cis-hexadeca-2,9-dienoyl-CoA in the mitochondria. MAR03250 (EC 1.3.8.7, 1.3.8.8, 1.3.8.9, 1.3.99.-), encoded by ACADVL or ACADL or ACADM or ACAD9. PMID 1047780, 8973539, 11135616.
- H2O + trans,cis-hexadeca-2,9-dienoyl-CoA → (S)-3-hydroxypalmitoleoyl-CoA in the mitochondria. MAR03252 (EC 4.2.1.17), encoded by HADHA and EHHADH and ECHS1. PMID 9920399, 10407780, 9568246, 7923814.
- (S)-3-hydroxypalmitoleoyl-CoA + NAD+ → 3-oxopalmitoleoyl-CoA + H+ + NADH in the mitochondria. MAR03254 (EC 1.1.1.35, 1.1.1.211), encoded by HSD17B10 and HADHA and HADH. PMID 7923814, 8319713, 11427448, 9920399.
- (7Z)-tetradecenoyl-CoA + FAD → FADH2 + trans,cis-myristo-2,7-dienoyl-CoA in the mitochondria. MAR03258 (EC 1.3.8.7, 1.3.8.8, 1.3.8.9, 1.3.99.-), encoded by ACADVL or ACADL or ACADM or ACAD9. PMID 1047780, 8973539, 11135616.
- H2O + trans,cis-myristo-2,7-dienoyl-CoA → cis-(3S)-hydroxytetradec-7-enoyl-CoA in the mitochondria. MAR03260 (EC 4.2.1.17), encoded by HADHA and EHHADH and ECHS1. PMID 9568246, 7923814, 9920399, 10407780.
- cis-(3S)-hydroxytetradec-7-enoyl-CoA + NAD+ → 3-oxomyrist-7-enoyl-CoA + H+ + NADH in the mitochondria. MAR03262 (EC 1.1.1.35, 1.1.1.211), encoded by HSD17B10 and HADHA and HADH. PMID 8319713, 11427448, 9920399, 7923814.
- 3-oxomyrist-7-enoyl-CoA + CoA → (5Z)-dodecenoyl-CoA + acetyl-CoA in the mitochondria. MAR03264 (EC 2.3.1.16, 1.1.1.211), encoded by HADHA and HADHB and ACAA2. PMID 9920399, 9568246, 7923814.
- (2E)-dodecenoyl-CoA ⇌ (5Z)-dodecenoyl-CoA in the mitochondria. 3-cis-Dodecenoyl-CoA delta3-cis-delta2-trans-isomerase (EC 5.3.3.8, 5.3.3.-), encoded by ECH1 or ECI1 or ECI2. PMID 8486162.